L-valine biosynthesis in Prevotella sp.
Subsystem of Prevotella_sp._TF2-5_[PrespTF25_FD]-draft (thh32/MiMiC2), a genome-scale metabolic model of Prevotella sp.. It holds 4 reactions and 1 gene.

reaction | equation | compartment | EC | gene rule | PMID
2,3-Dihydroxy-3-methylbutanoate hydro-lyase | 2,3-Dihydroxy-isovalerate -> H2O + 3-Methyl-2-oxobutanoate | cytosol | 4.2.1.9 | scaffold00002_404549_406324 | -
(R)-2,3-Dihydroxy-3-methylpentanoate hydro-lyase | 2,3-Dihydroxy-3-methylvalerate -> H2O + 3MOP | cytosol | 4.2.1.9 | scaffold00002_404549_406324 | -
dihydroxy-acid dehydratase (2,3-dihydroxy-3-methylpentanoate) | 2,3-Dihydroxy-3-methylvalerate -> H2O + (R)-2-Oxo-3-methylpentanoate | cytosol | 4.2.1.9 | scaffold00002_404549_406324 | -
(R)-2,3-Dihydroxy-3-methylbutanoate hydro-lyase | (2R)-2,3-dihydroxy-3-methylbutanoate -> H2O + 3-Methyl-2-oxobutanoate | cytosol | 4.2.1.9 | scaffold00002_404549_406324 | -